One subsystem of Gut microbiome atlas model msp_0422, a genome-scale metabolic model of Romboutsia timonensis (metagenomic species pangenome msp_0422): 4 reactions.
The model file names no subsystems; reactions are grouped by the subsystem or pathway that their identifiers have in BiGG, VMH, KEGG or MetaCyc, so a group may be only a fragment of its pathway.

1. 5-Dehydro-4-deoxy-D-glucarate tartronate-semialdehyde-lyase, EC 4.1.2.20
   5-Dehydro-4-deoxy-D-glucarate <=> Pyruvate + Tartronate semialdehyde  (cytosol)

2. rxn02346, EC 4.1.2.20
   Pyruvate + Tartronate semialdehyde <=> 2-Dehydro-3-deoxy-D-glucarate  (cytosol)

3. D-Glucuronolactone:NAD+ oxidoreductase, EC 1.2.1.3
   2 H2O + NAD + Glucurone => NADH + 3 H+ + D-Glucarate  (cytosol)

4. rxn07489, EC 3.1.3.-
   H2O + L-Galactose 1-phosphate => Phosphate + H+ + L-Galactose  (cytosol)

Subsystem: Ascorbate and aldarate metabolism